Squalene and cholesterol synthesis in Escherichia coli KTE160
Subsystem of AGORA2 Escherichia coli KTE160, a genome-scale metabolic model of Escherichia coli KTE160, version 2.01. It holds 4 reactions and 7 genes.

1. Diphosphomevalonate Decarboxylase, Cytosol
   (R)-5-Diphosphomevalonate + ATP -> ADP + Carbon dioxide + Isopentenyl diphosphate + hydrogenphosphate  (cytosol)
   Genes: WP_000137653.1
   MetaNetX MNXR68753

2. Isopentenyl-Diphosphate D-Isomerase, EC 5.3.3.2
   Isopentenyl diphosphate <-> Dimethylallyl diphosphate  (cytosol)
   Genes: WKE_RS08715 or WP_001192799.1
   Rhea 23287; KEGG R01123; MetaNetX MNXR100796

3. (2E,6E)-farnesyl-diphosphate diphosphate-lyase(alpha-farnesene-forming)
   Farnesyl diphosphate <-> alpha-Farnesene + Diphosphate  (cytosol)
   Genes: WKE_RS11150 or WP_001297933.1

4. Mevalonate Kinase (ATP) Cytosol
   ATP + (R)-mevalonate -> (R)-5-phosphonatomevalonate(3-) + ADP + proton  (cytosol)
   Genes: WP_000559090.1 or WP_001219315.1
   MetaNetX MNXR3507

Genes: WP_000137653.1, WKE_RS11150, WP_001297933.1, WKE_RS08715, WP_001192799.1, WP_000559090.1, WP_001219315.1